# Metabolic pathways - Halorhabdus tiamatea (part 2 of 4)
KEGG pathway hti01100
Organism: Halorhabdus tiamatea (Prokaryotes > Archaea > Methanobacteriota > Halorhabdus)
Genes are placed on KEGG's reference pathway by orthology. The organism may not use every step.
Only part of this genome's gene assignments is listed here.

Heme biosynthesis, plants and bacteria, glutamate => heme (module M00121, partly present)
3) (S)-4-Amino-5-oxopentanoate <=> 5-Aminolevulinate. 5-Aminolevulinate <=> (S)-4-Amino-5-oxopentanoate (R02272, EC 5.4.3.8). Catalysed by glutamate-1-semialdehyde 2,1-aminomutase: HTIA_1692.
4) 5-Aminolevulinate <=> Porphobilinogen. 2 5-Aminolevulinate <=> Porphobilinogen + 2 H2O (R00036, EC 4.2.1.24). Catalysed by porphobilinogen synthase: HTIA_1240.
5) Porphobilinogen <=> Hydroxymethylbilane. 4 Porphobilinogen + H2O <=> Hydroxymethylbilane + 4 Ammonia (R00084, EC 2.5.1.61). Catalysed by hydroxymethylbilane synthase: HTIA_0780.
6) Hydroxymethylbilane <=> Uroporphyrinogen III. Hydroxymethylbilane <=> Uroporphyrinogen III + H2O (R03165, EC 4.2.1.75). Catalysed by uroporphyrinogen-III synthase: HTIA_0781.
7) Uroporphyrinogen III <=> Coproporphyrinogen III. Uroporphyrinogen III <=> Coproporphyrinogen III + 4 CO2 (R03197, EC 4.1.1.37). Catalysed by uroporphyrinogen decarboxylase: HTIA_1927.
8) Coproporphyrinogen III <=> Protoporphyrinogen IX. Reaction R03220 or R06895.
9) Protoporphyrinogen IX <=> Protoporphyrin. Protoporphyrinogen IX + 3 Oxygen <=> Protoporphyrin + 3 Hydrogen peroxide (R03222, EC 1.3.3.4). Catalysed by protoporphyrinogen/coproporphyrinogen III oxidase: HTIA_1860. Alternatively: Protoporphyrinogen IX + 3 Quinone <=> Protoporphyrin + 3 Hydroquinone (R09489, EC 1.3.5.3). Catalysed by menaquinone-dependent protoporphyrinogen oxidase: HTIA_0889.
10) Protoporphyrin <=> Heme. Protoporphyrin + Fe2+ <=> Heme + 2 H+ (R00310, EC 4.98.1.1). Catalysed by protoporphyrin/coproporphyrin ferrochelatase: HTIA_1928.

Glycolysis (Embden-Meyerhof pathway), glucose => pyruvate (module M00001, partly present)
1) alpha-D-Glucose <=> alpha-D-Glucose 6-phosphate. ATP + alpha-D-Glucose <=> ADP + alpha-D-Glucose 6-phosphate (R01786, EC 2.7.1.2). Catalysed by glucokinase: HTIA_1564.
2) alpha-D-Glucose 6-phosphate <=> D-Fructose 6-phosphate (R13199, EC 5.3.1.9). Catalysed by glucose-6-phosphate isomerase: HTIA_2084.
3) D-Fructose 6-phosphate <=> D-Fructose 1,6-bisphosphate. Reaction R00756 or R05805.
4) D-Fructose 1,6-bisphosphate <=> Glycerone phosphate + D-Glyceraldehyde 3-phosphate (R01068, EC 4.1.2.13). Catalysed by fructose-bisphosphate aldolase / 2-amino-3,7-dideoxy-D-threo-hept-6-ulosonate synthase: HTIA_1098.
5) Glycerone phosphate <=> D-Glyceraldehyde 3-phosphate. Reaction R01015 (HTIA_0536, HTIA_0714), as in step 1 of module M00002.
6) D-Glyceraldehyde 3-phosphate <=> 3-Phospho-D-glyceroyl phosphate. Reaction R01061 (HTIA_2318), as in step 2 of module M00002.
7) 3-Phospho-D-glyceroyl phosphate <=> 3-Phospho-D-glycerate. Reaction R01512 (HTIA_2319), as in step 3 of module M00002.
8) 3-Phospho-D-glycerate <=> 2-Phospho-D-glycerate. Reaction R01518 (HTIA_1461), as in step 4 of module M00002.
9) 2-Phospho-D-glycerate <=> Phosphoenolpyruvate. Reaction R00658 (HTIA_2275), as in step 5 of module M00002.
10) Phosphoenolpyruvate <=> Pyruvate. Reaction R00200 (HTIA_1563), as in step 6 of module M00002.

Heme biosynthesis, bacteria, glutamyl-tRNA => coproporphyrin III => heme (module M00926, partly present)
1) L-Glutamyl-tRNA(Glu) <=> (S)-4-Amino-5-oxopentanoate. Reaction R04109 (HTIA_2730), as in step 2 of module M00121.
2) (S)-4-Amino-5-oxopentanoate <=> 5-Aminolevulinate. Reaction R02272 (HTIA_1692), as in step 3 of module M00121.
3) 5-Aminolevulinate <=> Porphobilinogen. Reaction R00036 (HTIA_1240), as in step 4 of module M00121.
4) Porphobilinogen <=> Hydroxymethylbilane. Reaction R00084 (HTIA_0780), as in step 5 of module M00121.
5) Hydroxymethylbilane <=> Uroporphyrinogen III. Reaction R03165 (HTIA_0781), as in step 6 of module M00121.
6) Uroporphyrinogen III <=> Coproporphyrinogen III. Reaction R03197 (HTIA_1927), as in step 7 of module M00121.
7) Coproporphyrinogen III <=> Coproporphyrin III. Coproporphyrinogen III + 3 Oxygen <=> Coproporphyrin III + 3 Hydrogen peroxide (R04178, EC 1.3.3.15). Catalysed by protoporphyrinogen/coproporphyrinogen III oxidase: HTIA_1860.
8) Coproporphyrin III <=> Fe-coproporphyrin III. Fe-coproporphyrin III + 2 H+ <=> Coproporphyrin III + Fe2+ (R11329, EC 4.99.1.9). Catalysed by protoporphyrin/coproporphyrin ferrochelatase: HTIA_1928.
9) Fe-coproporphyrin III <=> Heme. Fe-coproporphyrin III + 2 Hydrogen peroxide <=> Heme + 2 CO2 + 4 H2O (R11522, EC 1.3.98.5). Catalysed by hydrogen peroxide-dependent heme synthase: HTIA_1138.

Deoxyribonucleotide biosynthesis, ADP/GDP/CDP/UDP => dATP/dGTP/dCTP/dUTP (module M00053, partly present)
1) ADP <=> dADP. dADP + Thioredoxin disulfide + H2O <=> Thioredoxin + ADP (R02017, EC 1.17.4.1). Catalysed by ribonucleoside-diphosphate reductase alpha chain: HTIA_1180.
2) dADP <=> dATP. ATP + dADP <=> ADP + dATP (R01137, EC 2.7.4.6). Catalysed by nucleoside-diphosphate kinase: HTIA_0650.
3) New starting compound: GDP <=> dGDP. dGDP + Thioredoxin disulfide + H2O <=> GDP + Thioredoxin (R02019, EC 1.17.4.1). Catalysed by ribonucleoside-diphosphate reductase alpha chain: HTIA_1180.
4) dGDP <=> dGTP. ATP + dGDP <=> ADP + dGTP (R01857, EC 2.7.4.6). Catalysed by nucleoside-diphosphate kinase: HTIA_0650.
5) New starting compound: CDP <=> dCDP. dCDP + Thioredoxin disulfide + H2O <=> Thioredoxin + CDP (R02024, EC 1.17.4.1). Catalysed by ribonucleoside-diphosphate reductase alpha chain: HTIA_1180.
6) dCDP <=> dCTP. ATP + dCDP <=> ADP + dCTP (R02326, EC 2.7.4.6). Catalysed by nucleoside-diphosphate kinase: HTIA_0650.
7) New starting compound: UDP <=> dUDP. dUDP + Thioredoxin disulfide + H2O <=> Thioredoxin + UDP (R02018, EC 1.17.4.1). Catalysed by ribonucleoside-diphosphate reductase alpha chain: HTIA_1180.
8) dUDP <=> dUTP. ATP + dUDP <=> ADP + dUTP (R02331, EC 2.7.4.6). Catalysed by nucleoside-diphosphate kinase: HTIA_0650.

Citrate cycle (TCA cycle, Krebs cycle) (module M00009, partly present)
1) Acetyl-CoA + Oxaloacetate <=> Citrate. Citrate + CoA <=> Acetyl-CoA + H2O + Oxaloacetate (R00351, EC 2.3.3.1, 2.3.3.5). Catalysed by citrate synthase: HTIA_1519, HTIA_2305.
2) Citrate <=> Isocitrate. Reaction R01325 then R01900 or R01324.
3) Isocitrate <=> 2-Oxoglutarate. Isocitrate + NADP+ <=> Oxalosuccinate + NADPH + H+ (R01899, EC 1.1.1.42). Catalysed by isocitrate dehydrogenase: HTIA_0464. Then: Oxalosuccinate <=> 2-Oxoglutarate + CO2 (R00268, EC 1.1.1.42). Catalysed by isocitrate dehydrogenase: HTIA_0464. Alternatively: Isocitrate + NADP+ <=> 2-Oxoglutarate + CO2 + NADPH + H+ (R00267, EC 1.1.1.42). Catalysed by isocitrate dehydrogenase: HTIA_0464.
4) 2-Oxoglutarate + Enzyme N6-(lipoyl)lysine => [Dihydrolipoyllysine-residue succinyltransferase] S-succinyldihydrolipoyllysine. Reaction R00621 then R03316 or R01700.
5) [Dihydrolipoyllysine-residue succinyltransferase] S-succinyldihydrolipoyllysine => Succinyl-CoA + Enzyme N6-(dihydrolipoyl)lysine. Reaction R02570.
6) Enzyme N6-(dihydrolipoyl)lysine <=> Enzyme N6-(lipoyl)lysine. Reaction R07618.
- Alternative to steps 4-5: 2-Oxoglutarate <=> Succinyl-CoA. 2 Reduced ferredoxin + Succinyl-CoA + CO2 + 2 H+ <=> 2 Oxidized ferredoxin + 2-Oxoglutarate + CoA (R01197, EC 1.2.7.11, 1.2.7.3). Catalysed by 2-oxoglutarate/2-oxoacid ferredoxin oxidoreductase subunit alpha: HTIA_0756; 2-oxoglutarate/2-oxoacid ferredoxin oxidoreductase subunit beta: HTIA_0757.
7) Succinyl-CoA <=> Succinate. ATP + Succinate + CoA <=> ADP + Orthophosphate + Succinyl-CoA (R00405, EC 6.2.1.5). Catalysed by succinyl-CoA synthetase alpha subunit: HTIA_0302; succinyl-CoA synthetase beta subunit: HTIA_0303.
8) Succinate <=> Fumarate. Quinone + Succinate <=> Hydroquinone + Fumarate (R02164, EC 1.3.5.1). Catalysed by succinate dehydrogenase flavoprotein subunit: HTIA_2738; succinate dehydrogenase iron-sulfur subunit: HTIA_2739; succinate dehydrogenase cytochrome b subunit: HTIA_2741; succinate dehydrogenase membrane anchor subunit: HTIA_2740.
9) Fumarate <=> (S)-Malate. (S)-Malate <=> Fumarate + H2O (R01082, EC 4.2.1.2). Catalysed by fumarate hydratase, class II: HTIA_2400.
10) (S)-Malate <=> Oxaloacetate. Reaction R00342 or R00361.

Lysine biosynthesis, succinyl-DAP pathway, aspartate => lysine (module M00016, partly present)
1) L-Aspartate <=> 4-Phospho-L-aspartate. ATP + L-Aspartate <=> ADP + 4-Phospho-L-aspartate (R00480, EC 2.7.2.4). Catalysed by aspartate kinase: HTIA_1146.
2) 4-Phospho-L-aspartate <=> L-Aspartate 4-semialdehyde. L-Aspartate 4-semialdehyde + Orthophosphate + NADP+ <=> 4-Phospho-L-aspartate + NADPH + H+ (R02291, EC 1.2.1.11). Catalysed by aspartate-semialdehyde dehydrogenase: HTIA_0661.
3) L-Aspartate 4-semialdehyde <=> (2S,4S)-4-Hydroxy-2,3,4,5-tetrahydrodipicolinate. L-Aspartate 4-semialdehyde + Pyruvate <=> (2S,4S)-4-Hydroxy-2,3,4,5-tetrahydrodipicolinate + H2O (R10147, EC 4.3.3.7). Catalysed by 4-hydroxy-tetrahydrodipicolinate synthase: HTIA_0837.
4) (2S,4S)-4-Hydroxy-2,3,4,5-tetrahydrodipicolinate <=> 2,3,4,5-Tetrahydrodipicolinate. 2,3,4,5-Tetrahydrodipicolinate + NAD+ + H2O <=> (2S,4S)-4-Hydroxy-2,3,4,5-tetrahydrodipicolinate + NADH + H+ (R04198, EC 1.17.1.8). Catalysed by 4-hydroxy-tetrahydrodipicolinate reductase: HTIA_0838. Alternatively: 2,3,4,5-Tetrahydrodipicolinate + NADP+ + H2O <=> (2S,4S)-4-Hydroxy-2,3,4,5-tetrahydrodipicolinate + NADPH + H+ (R04199, EC 1.17.1.8). Catalysed by 4-hydroxy-tetrahydrodipicolinate reductase: HTIA_0838.
5) 2,3,4,5-Tetrahydrodipicolinate <=> N-Succinyl-2-L-amino-6-oxoheptanedioate. Succinyl-CoA + 2,3,4,5-Tetrahydrodipicolinate + H2O <=> CoA + N-Succinyl-2-L-amino-6-oxoheptanedioate (R04365, EC 2.3.1.117). Catalysed by 2,3,4,5-tetrahydropyridine-2,6-dicarboxylate N-succinyltransferase: HTIA_0839.
6) N-Succinyl-2-L-amino-6-oxoheptanedioate <=> N-Succinyl-LL-2,6-diaminoheptanedioate. Reaction R04475.
7) N-Succinyl-LL-2,6-diaminoheptanedioate <=> LL-2,6-Diaminoheptanedioate. N-Succinyl-LL-2,6-diaminoheptanedioate + H2O <=> Succinate + LL-2,6-Diaminoheptanedioate (R02734, EC 3.5.1.18). Catalysed by succinyl-diaminopimelate desuccinylase: HTIA_2435.
8) LL-2,6-Diaminoheptanedioate <=> meso-2,6-Diaminoheptanedioate. Reaction R02735.
9) meso-2,6-Diaminoheptanedioate <=> L-Lysine. meso-2,6-Diaminoheptanedioate <=> L-Lysine + CO2 (R00451, EC 4.1.1.20). Catalysed by diaminopimelate decarboxylase: HTIA_2434.

Methionine biosynthesis, aspartate => homoserine => methionine (module M00017, partly present)
1) L-Aspartate <=> 4-Phospho-L-aspartate. Reaction R00480 (HTIA_1146), as in step 1 of module M00016.
2) 4-Phospho-L-aspartate <=> L-Aspartate 4-semialdehyde. Reaction R02291 (HTIA_0661), as in step 2 of module M00016.
3) L-Aspartate 4-semialdehyde <=> L-Homoserine. L-Homoserine + NAD+ <=> L-Aspartate 4-semialdehyde + NADH + H+ (R01773, EC 1.1.1.3). Catalysed by homoserine dehydrogenase: HTIA_0688. Alternatively: L-Homoserine + NADP+ <=> L-Aspartate 4-semialdehyde + NADPH + H+ (R01775, EC 1.1.1.3). Catalysed by homoserine dehydrogenase: HTIA_0688.
4) L-Homoserine <=> O-Succinyl-L-homoserine. Succinyl-CoA + L-Homoserine <=> CoA + O-Succinyl-L-homoserine (R01777, EC 2.3.1.46). Catalysed by homoserine O-acetyltransferase/O-succinyltransferase: HTIA_2368.
5) O-Succinyl-L-homoserine <=> L-Cystathionine. Reaction R03260.
6) From the product of step 3: L-Homoserine <=> O-Phospho-L-homoserine. ATP + L-Homoserine <=> ADP + O-Phospho-L-homoserine (R01771, EC 2.7.1.39). Catalysed by homoserine kinase: HTIA_0017.
7) O-Phospho-L-homoserine <=> L-Cystathionine. Reaction R13363.
8) L-Cystathionine <=> L-Homocysteine. Reaction R01286.
9) L-Homocysteine <=> L-Methionine. 5-Methyltetrahydropteroyltri-L-glutamate + L-Homocysteine <=> Tetrahydropteroyltri-L-glutamate + L-Methionine (R04405, EC 2.1.1.14). Catalysed by 5-methyltetrahydropteroyltriglutamate--homocysteine methyltransferase: metE (HTIA_0038), HTIA_0039.

Siroheme biosynthesis, glutamyl-tRNA => siroheme (module M00846, partly present)
1) L-Glutamyl-tRNA(Glu) <=> (S)-4-Amino-5-oxopentanoate. Reaction R04109 (HTIA_2730), as in step 2 of module M00121.
2) (S)-4-Amino-5-oxopentanoate <=> 5-Aminolevulinate. Reaction R02272 (HTIA_1692), as in step 3 of module M00121.
3) 5-Aminolevulinate <=> Porphobilinogen. Reaction R00036 (HTIA_1240), as in step 4 of module M00121.
4) Porphobilinogen <=> Hydroxymethylbilane. Reaction R00084 (HTIA_0780), as in step 5 of module M00121.
5) Hydroxymethylbilane <=> Uroporphyrinogen III. Reaction R03165 (HTIA_0781), as in step 6 of module M00121.
6) Uroporphyrinogen III <=> Precorrin 2. 2 S-Adenosyl-L-methionine + Uroporphyrinogen III <=> 2 S-Adenosyl-L-homocysteine + Precorrin 2 (R03194, EC 2.1.1.107). Catalysed by uroporphyrin-III C-methyltransferase: HTIA_1348.
7) Precorrin 2 <=> Sirohydrochlorin. Precorrin 2 + NAD+ <=> Sirohydrochlorin + NADH + H+ (R03947, EC 1.3.1.76). Catalysed by precorrin-2 dehydrogenase: HTIA_1355.
8) Sirohydrochlorin <=> Siroheme. Reaction R02864.

Riboflavin biosynthesis, plants and bacteria, GTP => riboflavin/FMN/FAD (module M00125, partly present)
1) GTP <=> 2,5-Diamino-6-(5-phospho-D-ribosylamino)pyrimidin-4(3H)-one. GTP + 4 H2O <=> Formate + 2,5-Diamino-6-(5-phospho-D-ribosylamino)pyrimidin-4(3H)-one + 2 Orthophosphate (R00425, EC 3.5.4.25). Catalysed by 3,4-dihydroxy 2-butanone 4-phosphate synthase / GTP cyclohydrolase II: HTIA_1645.
2) 2,5-Diamino-6-(5-phospho-D-ribosylamino)pyrimidin-4(3H)-one <=> 5-Amino-6-(5'-phosphoribosylamino)uracil. Reaction R03459.
3) 5-Amino-6-(5'-phosphoribosylamino)uracil <=> 5-Amino-6-(5'-phospho-D-ribitylamino)uracil. Reaction R03458.
4) 5-Amino-6-(5'-phospho-D-ribitylamino)uracil <=> 5-Amino-6-(1-D-ribitylamino)uracil. 5-Amino-6-(5'-phospho-D-ribitylamino)uracil + H2O <=> 5-Amino-6-(1-D-ribitylamino)uracil + Orthophosphate (R07280, EC 3.1.3.104). Catalysed by FMN hydrolase / 5-amino-6-(5-phospho-D-ribitylamino)uracil phosphatase: HTIA_1039.
5) New starting compound: D-Ribulose 5-phosphate <=> L-3,4-Dihydroxybutan-2-one 4-phosphate. D-Ribulose 5-phosphate <=> L-3,4-Dihydroxybutan-2-one 4-phosphate + Formate (R07281, EC 4.1.99.12). Catalysed by 3,4-dihydroxy 2-butanone 4-phosphate synthase / GTP cyclohydrolase II: HTIA_1645.
6) 5-Amino-6-(1-D-ribitylamino)uracil + L-3,4-Dihydroxybutan-2-one 4-phosphate <=> 6,7-Dimethyl-8-(D-ribityl)lumazine. 5-Amino-6-(1-D-ribitylamino)uracil + L-3,4-Dihydroxybutan-2-one 4-phosphate <=> 6,7-Dimethyl-8-(D-ribityl)lumazine + 2 H2O + Orthophosphate (R04457, EC 2.5.1.78). Catalysed by 6,7-dimethyl-8-ribityllumazine synthase: HTIA_1646.
7) 6,7-Dimethyl-8-(D-ribityl)lumazine <=> Riboflavin. 2 6,7-Dimethyl-8-(D-ribityl)lumazine <=> Riboflavin + 5-Amino-6-(1-D-ribitylamino)uracil (R00066, EC 2.5.1.9). Catalysed by riboflavin synthase: HTIA_1644.
8) Riboflavin <=> FMN. Reaction R00549.
9) FMN <=> FAD. ATP + FMN <=> Diphosphate + FAD (R00161, EC 2.7.7.2). Catalysed by FAD synthetase: HTIA_0622.

Menaquinone biosynthesis, chorismate (+ polyprenyl-PP) => menaquinol (module M00116, partly present)
1) Chorismate <=> Isochorismate (R01717, EC 5.4.4.2). Catalysed by menaquinone-specific isochorismate synthase: HTIA_0690.
2) Isochorismate <=> 2-Succinyl-5-enolpyruvyl-6-hydroxy-3-cyclohexene-1-carboxylate. Isochorismate + 2-Oxoglutarate <=> 2-Succinyl-5-enolpyruvyl-6-hydroxy-3-cyclohexene-1-carboxylate + CO2 (R08165, EC 2.2.1.9). Catalysed by 2-succinyl-5-enolpyruvyl-6-hydroxy-3-cyclohexene-1-carboxylate synthase: menD (HTIA_0691).
3) 2-Succinyl-5-enolpyruvyl-6-hydroxy-3-cyclohexene-1-carboxylate <=> (1R,6R)-6-Hydroxy-2-succinylcyclohexa-2,4-diene-1-carboxylate. Reaction R08166.
4) (1R,6R)-6-Hydroxy-2-succinylcyclohexa-2,4-diene-1-carboxylate <=> 2-Succinylbenzoate. 2-Succinylbenzoate + H2O <=> (1R,6R)-6-Hydroxy-2-succinylcyclohexa-2,4-diene-1-carboxylate (R04031, EC 4.2.1.113). Catalysed by o-succinylbenzoate synthase: HTIA_2597.
5) 2-Succinylbenzoate <=> 2-Succinylbenzoyl-CoA. ATP + 2-Succinylbenzoate + CoA <=> AMP + Diphosphate + 2-Succinylbenzoyl-CoA (R04030, EC 6.2.1.26). Catalysed by o-succinylbenzoate---CoA ligase: HTIA_2596.
6) 2-Succinylbenzoyl-CoA <=> 1,4-Dihydroxy-2-naphthoyl-CoA. 2-Succinylbenzoyl-CoA <=> 1,4-Dihydroxy-2-naphthoyl-CoA + H2O (R07263, EC 4.1.3.36). Catalysed by naphthoate synthase: HTIA_2599.
7) 1,4-Dihydroxy-2-naphthoyl-CoA <=> 1,4-Dihydroxy-2-naphthoate. Reaction R07262.
8) 1,4-Dihydroxy-2-naphthoate + all-trans-Polyprenyl diphosphate <=> Demethylmenaquinol. all-trans-Polyprenyl diphosphate + 1,4-Dihydroxy-2-naphthoate <=> Demethylmenaquinol + Diphosphate + CO2 (R10757, EC 2.5.1.74). Catalysed by 1,4-dihydroxy-2-naphthoate polyprenyltransferase: menA (HTIA_2598).
9) Demethylmenaquinol <=> Menaquinol. Reaction R09736.

Shikimate pathway, phosphoenolpyruvate + erythrose-4P => chorismate (module M00022, partly present)
1) Phosphoenolpyruvate + D-Erythrose 4-phosphate <=> 2-Dehydro-3-deoxy-D-arabino-heptonate 7-phosphate. Reaction R01826.
2) 2-Dehydro-3-deoxy-D-arabino-heptonate 7-phosphate <=> 3-Dehydroquinate. Reaction R03083.
3) 3-Dehydroquinate <=> 3-Dehydroshikimate. 3-Dehydroquinate <=> 3-Dehydroshikimate + H2O (R03084, EC 4.2.1.10). Catalysed by 3-dehydroquinate dehydratase I: HTIA_1104.
4) 3-Dehydroshikimate <=> Shikimate. Shikimate + NADP+ <=> 3-Dehydroshikimate + NADPH + H+ (R02413, EC 1.1.1.25). Catalysed by shikimate dehydrogenase: HTIA_2254.
5) Shikimate <=> Shikimate 3-phosphate. ATP + Shikimate <=> ADP + Shikimate 3-phosphate (R02412, EC 2.7.1.71). Catalysed by shikimate kinase: HTIA_0226.
6) Shikimate 3-phosphate <=> 5-O-(1-Carboxyvinyl)-3-phosphoshikimate. Phosphoenolpyruvate + Shikimate 3-phosphate <=> Orthophosphate + 5-O-(1-Carboxyvinyl)-3-phosphoshikimate (R03460, EC 2.5.1.19). Catalysed by 3-phosphoshikimate 1-carboxyvinyltransferase: HTIA_2538.
7) 5-O-(1-Carboxyvinyl)-3-phosphoshikimate <=> Chorismate. 5-O-(1-Carboxyvinyl)-3-phosphoshikimate <=> Chorismate + Orthophosphate (R01714, EC 4.2.3.5). Catalysed by chorismate synthase: HTIA_0180.

NAD biosynthesis, aspartate => quinolinate => NAD (module M00115, partly present)
1) L-Aspartate <=> Iminoaspartate. L-Aspartate + Oxygen <=> Iminoaspartate + Hydrogen peroxide (R00481, EC 1.4.3.16). Catalysed by L-aspartate oxidase: HTIA_1470.
2) Iminoaspartate <=> Quinolinate. Quinolinate + 2 H2O + Orthophosphate <=> Iminoaspartate + Glycerone phosphate (R04292, EC 2.5.1.72). Catalysed by quinolinate synthase: HTIA_1471.
3) Quinolinate <=> Nicotinate D-ribonucleotide. Nicotinate D-ribonucleotide + Diphosphate + CO2 <=> Quinolinate + 5-Phospho-alpha-D-ribose 1-diphosphate (R03348, EC 2.4.2.19). Catalysed by nicotinate-nucleotide pyrophosphorylase (carboxylating): HTIA_1469.
4) Nicotinate D-ribonucleotide <=> Deamino-NAD+. ATP + Nicotinate D-ribonucleotide <=> Diphosphate + Deamino-NAD+ (R03005, EC 2.7.7.1). Catalysed by nicotinamide-nucleotide adenylyltransferase: HTIA_0579.
5) Deamino-NAD+ <=> NAD+. ATP + Deamino-NAD+ + Ammonia <=> AMP + Diphosphate + NAD+ (R00189, EC 6.3.1.5). Catalysed by NAD+ synthase: HTIA_1233.

Pyrimidine deoxyribonucleotide biosynthesis, UDP => dTTP (module M00938, partly present)
1) UDP <=> dUDP. Reaction R02018 (HTIA_1180), as in step 7 of module M00053.
2) dUDP <=> dUTP. Reaction R02331 (HTIA_0650), as in step 8 of module M00053.
3) dUTP <=> dUMP. Reaction R02100.
4) dUMP <=> dTMP. 5,10-Methylenetetrahydrofolate + dUMP + NADPH + H+ <=> Tetrahydrofolate + dTMP + NADP+ (R06613, EC 2.1.1.148). Catalysed by thymidylate synthase (FAD): HTIA_2788.
5) dTMP <=> dTDP. ATP + dTMP <=> ADP + dTDP (R02094, EC 2.7.4.9). Catalysed by dTMP kinase: HTIA_1191.
6) dTDP <=> dTTP. ATP + dTDP <=> ADP + dTTP (R02093, EC 2.7.4.6). Catalysed by nucleoside-diphosphate kinase: HTIA_0650.

Lysine biosynthesis, mediated by LysW, 2-aminoadipate => lysine (module M00031, partly present)
1) L-2-Aminoadipate <=> LysW-gamma-L-alpha-aminoadipate. Reaction R09775.
2) LysW-gamma-L-alpha-aminoadipate <=> LysW-gamma-L-alpha-aminoadipyl 6-phosphate. LysW-gamma-L-alpha-aminoadipate + ATP <=> LysW-gamma-L-alpha-aminoadipyl 6-phosphate + ADP (R09776, EC 2.7.2.17). Catalysed by [amino group carrier protein]-L-2-aminoadipate/L-glutamate 6-kinase: HTIA_1541.
3) LysW-gamma-L-alpha-aminoadipyl 6-phosphate <=> LysW-gamma-L-alpha-aminoadipate 6-semialdehyde. LysW-gamma-L-alpha-aminoadipyl 6-phosphate + NADPH + H+ <=> LysW-gamma-L-alpha-aminoadipate 6-semialdehyde + NADP+ + Orthophosphate (R09777, EC 1.2.1.103). Catalysed by [amino group carrier protein]-6-phospho-L-2-aminoadipate/5-phospho-L-glutamate reductase: HTIA_1540.
4) LysW-gamma-L-alpha-aminoadipate 6-semialdehyde <=> LysW-gamma-L-lysine. LysW-gamma-L-alpha-aminoadipate 6-semialdehyde + L-Glutamate <=> LysW-gamma-L-lysine + 2-Oxoglutarate (R09778, EC 2.6.1.118). Catalysed by [amino-group carrier protein]-gamma-(L-lysyl/L-ornithyl)-L-glutamate aminotransferase: HTIA_1542.
5) LysW-gamma-L-lysine <=> L-Lysine. LysW-gamma-L-lysine + H2O <=> L-Lysine + alpha-Aminoadipate carrier protein LysW (R09779, EC 3.5.1.130). Catalysed by [amino group carrier protein]-lysine/ornithine hydrolase: HTIA_1543.

Glucuronate degradation, glucuronate => pyruvate + glyceraldehyde-3P (module M00061, partly present)
1) D-Glucuronate <=> D-Fructuronate (R01482, EC 5.3.1.12). Catalysed by glucuronate isomerase: HTIA_0729.
2) D-Fructuronate <=> D-Mannonate. Reaction R02454.
3) D-Mannonate <=> 2-Dehydro-3-deoxy-D-gluconate. D-Mannonate <=> 2-Dehydro-3-deoxy-D-gluconate + H2O (R05606, EC 4.2.1.8). Catalysed by mannonate dehydratase: uxuA (HTIA_0726), HTIA_1072.
4) 2-Dehydro-3-deoxy-D-gluconate <=> 2-Dehydro-3-deoxy-6-phospho-D-gluconate. ATP + 2-Dehydro-3-deoxy-D-gluconate <=> ADP + 2-Dehydro-3-deoxy-6-phospho-D-gluconate (R01541, EC 2.7.1.45). Catalysed by 2-dehydro-3-deoxygluconokinase: HTIA_1070.
5) 2-Dehydro-3-deoxy-6-phospho-D-gluconate <=> Pyruvate + D-Glyceraldehyde 3-phosphate. 2-Dehydro-3-deoxy-6-phospho-D-gluconate <=> D-Glyceraldehyde 3-phosphate + Pyruvate (R05605, EC 4.1.2.14, 4.1.2.55). Catalysed by 2-dehydro-3-deoxy-phosphogluconate/2-dehydro-3-deoxy-6-phosphogalactonate aldolase: HTIA_1214.

Thiamine biosynthesis, archaea, AIR (+ NAD+) => TMP/TPP (module M00896, partly present)
1) Glycine + NAD+ <=> ADP-5-ethyl-4-methylthiazole-2-carboxylate. NAD+ + Glycine + Hydrogen sulfide <=> Nicotinamide + ADP-5-ethyl-4-methylthiazole-2-carboxylate + 3 H2O (R12026, EC 2.4.2.59). Catalysed by sulfide-dependent adenosine diphosphate thiazole synthase: HTIA_2465.
2) ADP-5-ethyl-4-methylthiazole-2-carboxylate <=> 2-(2-Carboxy-4-methylthiazol-5-yl)ethyl phosphate. Reaction R10711.
3) New starting compound: Aminoimidazole ribotide <=> 4-Amino-2-methyl-5-(phosphooxymethyl)pyrimidine. Aminoimidazole ribotide + S-Adenosyl-L-methionine <=> 4-Amino-2-methyl-5-(phosphooxymethyl)pyrimidine + 5'-Deoxyadenosine + L-Methionine + Formate + CO (R03472, EC 4.1.99.17). Catalysed by phosphomethylpyrimidine synthase: thiC (HTIA_2250).
4) 4-Amino-2-methyl-5-(phosphooxymethyl)pyrimidine <=> 4-Amino-5-hydroxymethyl-2-methylpyrimidine diphosphate. Reaction R04509.
5) 4-Amino-5-hydroxymethyl-2-methylpyrimidine diphosphate + 2-(2-Carboxy-4-methylthiazol-5-yl)ethyl phosphate <=> Thiamin monophosphate. 4-Amino-5-hydroxymethyl-2-methylpyrimidine diphosphate + 2-(2-Carboxy-4-methylthiazol-5-yl)ethyl phosphate <=> Thiamin monophosphate + Diphosphate + CO2 (R10712, EC 2.5.1.3). Catalysed by thiamine-phosphate pyrophosphorylase: HTIA_1576.
6) Thiamin monophosphate <=> Thiamin diphosphate. ATP + Thiamin monophosphate <=> ADP + Thiamin diphosphate (R00617, EC 2.7.4.16). Catalysed by thiamine-monophosphate kinase: HTIA_1680.

Phenylalanine biosynthesis, chorismate => phenylpyruvate => phenylalanine (module M00024, partly present)
1) Chorismate <=> Prephenate (R01715, EC 5.4.99.5). Catalysed by chorismate mutase: HTIA_0227.
2) Prephenate <=> Phenylpyruvate. Prephenate <=> Phenylpyruvate + H2O + CO2 (R01373, EC 4.2.1.51). Catalysed by prephenate dehydratase: HTIA_1164.
3) Phenylpyruvate <=> L-Phenylalanine. L-Phenylalanine + 2-Oxoglutarate <=> Phenylpyruvate + L-Glutamate (R00694, EC 2.6.1.1, 2.6.1.9). Catalysed by aspartate aminotransferase: HTIA_0621, HTIA_2303; histidinol-phosphate aminotransferase: hisC.

Tyrosine biosynthesis, chorismate => HPP => tyrosine (module M00025, partly present)
1) Chorismate <=> Prephenate. Reaction R01715 (HTIA_0227), as in step 1 of module M00024.
2) Prephenate <=> 3-(4-Hydroxyphenyl)pyruvate. Prephenate + NAD+ <=> 3-(4-Hydroxyphenyl)pyruvate + CO2 + NADH + H+ (R01728, EC 1.3.1.12). Catalysed by prephenate dehydrogenase: HTIA_0456.
3) 3-(4-Hydroxyphenyl)pyruvate <=> L-Tyrosine. L-Tyrosine + 2-Oxoglutarate <=> 3-(4-Hydroxyphenyl)pyruvate + L-Glutamate (R00734, EC 2.6.1.1, 2.6.1.9). Catalysed by aspartate aminotransferase: HTIA_0621, HTIA_2303; histidinol-phosphate aminotransferase: hisC.

Methionine degradation (module M00035, partly present)
1) L-Methionine <=> S-Adenosyl-L-methionine. Orthophosphate + Diphosphate + S-Adenosyl-L-methionine <=> ATP + L-Methionine + H2O (R00177, EC 2.5.1.6). Catalysed by S-adenosylmethionine synthetase: HTIA_2675.
2) S-Adenosyl-L-methionine <=> S-Adenosyl-L-homocysteine. S-Adenosyl-L-methionine + DNA cytosine <=> S-Adenosyl-L-homocysteine + 5-Methylcytosine in DNA (R04858, EC 2.1.1.37). Catalysed by DNA (cytosine-5)-methyltransferase 1: HTIA_1790, HTIA_p3010.
3) S-Adenosyl-L-homocysteine <=> L-Homocysteine. S-Adenosyl-L-homocysteine + H2O <=> Adenosine + L-Homocysteine (R00192, EC 3.13.2.1). Catalysed by adenosylhomocysteinase: HTIA_1527.
4) L-Serine + L-Homocysteine <=> L-Cystathionine. Reaction R01290.

Guanine ribonucleotide biosynthesis, IMP => GDP,GTP (module M00050, partly present)
1) IMP <=> Xanthosine 5'-phosphate. Reaction R01130.
2) Xanthosine 5'-phosphate <=> GMP. ATP + Xanthosine 5'-phosphate + Ammonia <=> AMP + Diphosphate + GMP (R01230, EC 6.3.5.2). Catalysed by GMP synthase (glutamine-hydrolysing): HTIA_0316. Alternatively: ATP + Xanthosine 5'-phosphate + L-Glutamine + H2O <=> AMP + Diphosphate + GMP + L-Glutamate (R01231, EC 6.3.5.2). Catalysed by GMP synthase (glutamine-hydrolysing): HTIA_0316.
3) GMP <=> GDP. Reaction R00332.
4) GDP <=> GTP. ATP + GDP <=> ADP + GTP (R00330, EC 2.7.4.6). Catalysed by nucleoside-diphosphate kinase: HTIA_0650.

C1-unit interconversion, prokaryotes (module M00140, partly present)
1) Tetrahydrofolate <=> 5,10-Methylenetetrahydrofolate. 5,10-Methylenetetrahydrofolate + Glycine + H2O <=> Tetrahydrofolate + L-Serine (R00945, EC 2.1.2.1). Catalysed by glycine hydroxymethyltransferase: HTIA_2562.
2) 5,10-Methylenetetrahydrofolate <=> 5,10-Methenyltetrahydrofolate. 5,10-Methylenetetrahydrofolate + NADP+ <=> 5,10-Methenyltetrahydrofolate + NADPH (R01220, EC 1.5.1.5). Catalysed by methylenetetrahydrofolate dehydrogenase (NADP+) / methenyltetrahydrofolate cyclohydrolase: HTIA_2563.
3) 5,10-Methenyltetrahydrofolate <=> 10-Formyltetrahydrofolate. 5,10-Methenyltetrahydrofolate + H2O <=> 10-Formyltetrahydrofolate + H+ (R01655, EC 3.5.4.9). Catalysed by methylenetetrahydrofolate dehydrogenase (NADP+) / methenyltetrahydrofolate cyclohydrolase: HTIA_2563.
4) 10-Formyltetrahydrofolate <=> Tetrahydrofolate. Reaction R00943.

Heme biosynthesis, archaea, siroheme => heme (module M00847, partly present)
1) Siroheme <=> 12,18-Didecarboxysiroheme. Reaction R12000.
2) 12,18-Didecarboxysiroheme <=> Fe-coproporphyrin III (R12001). Catalysed by Fe-coproporphyrin III synthase: nirJ (HTIA_0636).
3) Fe-coproporphyrin III <=> Heme. Fe-coproporphyrin III + 2 S-Adenosyl-L-methionine <=> Heme + 2 CO2 + 2 5'-Deoxyadenosine + 2 L-Methionine (R12002, EC 1.3.98.6). Catalysed by AdoMet-dependent heme synthase: HTIA_0261. Alternatively: Reaction R11522 (HTIA_1138), as in step 9 of module M00926.

UDP-GalNAc biosynthesis, Fru-6P => UDP-GalNAc (module M01002, partly present)
1) D-Fructose 6-phosphate <=> D-Glucosamine 6-phosphate. Reaction R00768 (HTIA_0856), as in step 1 of module M00909.
2) D-Glucosamine 6-phosphate <=> D-Galactosamine 6-phosphate. Reaction R12220.
3) D-Galactosamine 6-phosphate <=> alpha-D-Galactosamine 1-phosphate. Reaction R12221.
4) alpha-D-Galactosamine 1-phosphate <=> N-Acetyl-alpha-D-galactosamine 1-phosphate. Acetyl-CoA + alpha-D-Galactosamine 1-phosphate <=> CoA + N-Acetyl-alpha-D-galactosamine 1-phosphate (R12242, EC 2.3.1.276). Catalysed by UDP-N-acetylglucosamine diphosphorylase / glucose-1-phosphate thymidylyltransferase / UDP-N-acetylgalactosamine diphosphorylase / glucosamine-1-phosphate N-acetyltransferase / galactosamine-1-phosphate N-acetyltransferase: HTIA_2588.
5) N-Acetyl-alpha-D-galactosamine 1-phosphate <=> UDP-N-acetyl-D-galactosamine. UTP + N-Acetyl-alpha-D-galactosamine 1-phosphate <=> Diphosphate + UDP-N-acetyl-D-galactosamine (R10183, EC 2.7.7.83). Catalysed by UDP-N-acetylglucosamine diphosphorylase / glucose-1-phosphate thymidylyltransferase / UDP-N-acetylgalactosamine diphosphorylase / glucosamine-1-phosphate N-acetyltransferase / galactosamine-1-phosphate N-acetyltransferase: HTIA_2588.

Serine biosynthesis, glycerate-3P => serine (module M00020, partly present)
1) 3-Phospho-D-glycerate <=> 3-Phosphonooxypyruvate. 3-Phospho-D-glycerate + NAD+ <=> 3-Phosphonooxypyruvate + NADH + H+ (R01513, EC 1.1.1.95). Catalysed by D-3-phosphoglycerate dehydrogenase / 2-oxoglutarate reductase: HTIA_1229, HTIA_1547.
2) 3-Phosphonooxypyruvate <=> O-Phospho-L-serine. Reaction R04173.
3) O-Phospho-L-serine <=> L-Serine. O-Phospho-L-serine + H2O <=> L-Serine + Orthophosphate (R00582, EC 3.1.3.3). Catalysed by phosphoserine phosphatase: HTIA_0412.

Polyamine biosynthesis, arginine => agmatine => putrescine => spermidine (module M00133, partly present)
1) L-Arginine <=> Agmatine. L-Arginine <=> Agmatine + CO2 (R00566, EC 4.1.1.19). Catalysed by arginine decarboxylase: HTIA_2361.
2) Agmatine <=> Putrescine. Agmatine + H2O <=> Putrescine + Urea (R01157, EC 3.5.3.11). Catalysed by agmatinase: HTIA_2341.
